Organism: Homo sapiens
Category: Metabolic

Reactions:
1. NADH + Dihydroxyacetone phosphate + Hydrogen Ion => NAD + Glycerol 3-phosphate; catalyst: Glycerol-3-phosphate dehydrogenase [NAD(+)], cytoplasmic (GPD1)
2. Docosanoyl-CoA + Glycerol 3-phosphate => Coenzyme A + LPA(22:0/0:0); catalyst: Glycerol-3-phosphate acyltransferase 1, mitochondrial (GPAM)
3. Oleoyl-CoA + LPA(22:0/0:0) => Coenzyme A + PA(22:0/18:1(9Z)); catalyst: 1-acyl-sn-glycerol-3-phosphate acyltransferase alpha (AGPAT1)
4. Water + PA(22:0/18:1(9Z)) => Phosphate + DG(22:0/18:1(9Z)/0:0); catalyst: Phosphatidate phosphatase LPIN1 (LPIN1)
5. Eicosapentaenoyl-CoA + DG(22:0/18:1(9Z)/0:0) => Coenzyme A + TG(22:0/18:1(9Z)/20:5(5Z,8Z,11Z,14Z,17Z)); catalyst: Diacylglycerol O-acyltransferase 1 (DGAT1)

Linked pathways:
Glycolysis via Dihydroxyacetone phosphate

Proteins:
Glycerol-3-phosphate acyltransferase 1, mitochondrial (GPAM, Q9HCL2); Glycerol-3-phosphate dehydrogenase [NAD(+)], cytoplasmic (GPD1, P21695); 1-acyl-sn-glycerol-3-phosphate acyltransferase alpha (AGPAT1, Q99943); Diacylglycerol O-acyltransferase 1 (DGAT1, O75907); Phosphatidate phosphatase LPIN1 (LPIN1, Q14693)

Metabolites:
Coenzyme A; DG(22:0/18:1(9Z)/0:0); Dihydroxyacetone phosphate; Docosanoyl-CoA; Eicosapentaenoyl-CoA; Glycerol 3-phosphate; Hydrogen Ion; LPA(22:0/0:0); NAD; NADH; Oleoyl-CoA; PA(22:0/18:1(9Z)); Phosphate; TG(22:0/18:1(9Z)/20:5(5Z,8Z,11Z,14Z,17Z)); Water

Summary:
A triglyceride (TG, triacylglycerol, TAG, or triacylglyceride) is an ester derived from glycerol and three fatty acids. Triglycerides are the main constituents of body fat in humans and other animals, as well as vegetable fat. They are also present in the blood to enable the bidirectional transference of adipose fat and blood glucose from the liver, and are a major component of human skin oils. (Wikipedia) De novo biosynthesis of triglycerides is also known as the phosphatidic acid pathway, and it is mainly associated with the liver and adipose tissue. All membrane-localized enzymes are coloured dark green in the image. First, dihydroxyacetone phosphate (or glycerone phosphate) from glycolysis is used by the cytosolic enzyme glycerol-3-phosphate dehydrogenase [NAD(+)] to synthesize sn-glycerol 3-phosphate. Second, the mitochondrial outer membrane enzyme glycerol-3-phosphate acyltransferase esterifies an acyl-group to the sn-1 position of sn-glycerol 3-phosphate to form 1-acyl-sn-glycerol 3-phosphate (lysophosphatidic acid or LPA). The next three steps are localized to the endoplasmic reticulum membrane. The enzyme 1-acyl-sn-glycerol-3-phosphate acyltransferase converts LPA into phosphatidic acid (1,2-diacyl-sn-glycerol 3-phosphate) by esterifying an acyl-group to the sn-2 position of the glycerol backbone. Next, magnesium-dependent phosphatidate phosphatase catalyzes the conversion of phosphatidic acid into diacylglycerol. Last, the enzyme diacylglycerol O-acyltransferase synthesizes triacylglycerol from diacylglycerol and a fatty acyl-CoA.

References:
PMID 18238778, PMID 21873652, PMID 16214399, PMID 8944226, PMID 24549054, PMID 7772607, PMID 14702039, PMID 17974005

Pathway: De Novo Triacylglycerol Biosynthesis TG(22:0/18:1(9Z)/20:5(5Z,8Z,11Z,14Z,17Z)) (SMP0019717, PW020592)